Cyanoamino acid metabolism in Bacteroides sp. CAG:875 & sp. 2789STDY5834845 (metagenomic species pangenome msp_0101)
Subsystem of Gut microbiome atlas model msp_0101, a genome-scale metabolic model of Bacteroides sp. CAG:875 & sp. 2789STDY5834845 (metagenomic species pangenome msp_0101). It holds 5 reactions.
The model file names no subsystems; reactions are grouped by the subsystem or pathway that their identifiers have in BiGG, VMH, KEGG or MetaCyc, so a group may be only a fragment of its pathway.

1. gamma-Amino-gamma-cyanobutanoate aminohydrolase, EC 3.5.5.1
   NH3 + L-Glutamate → 2 H2O + H+ + 4-Amino-4-cyanobutanoic acid  (cytosol)

2. amygdalin beta-glucosidase, EC 3.2.1.117
   H2O + (R)-Amygdalin → D-Glucose + (R)-Prunasin  (cytosol)

3. (R)-Prunasin beta-D-glucohydrolase, EC 3.2.1.118
   H2O + (R)-Prunasin → D-Glucose + Mandelonitrile  (cytosol)

4. alpha-Aminopropiononitrile aminohydrolase, EC 3.5.5.1
   NH3 + Alanine → 2 H2O + H+ + alpha-Aminopropiononitrile  (cytosol)

5. nitrilase, EC 3.5.5.1
   NH3 + L-Alanine → 2 H2O + H+ + alpha-Aminopropiononitrile  (cytosol)